output_orthofinder_from_HS (PaulineGHG/aucomana): L-tryptophan biosynthesis
Organism: an organism or community that the file does not name
6 reactions and 5 genes.

1. anthranilate synthase (ANTHRANSYN-RXN)
   chorismate + L-glutamine ⇌ H+ + anthranilate + L-glutamate + pyruvate  (cytosol)
   Genes: (SF1267) or (SF1266)

2. anthranilate synthase, component II (PRTRANS-RXN)
   N-(5-phosphoribosyl)-anthranilate + diphosphate ⇌ anthranilate + 5-phospho-α-D-ribose 1-diphosphate  (cytosol)
   Genes: SF1266

3. tryptophan biosynthesis protein trpCF (PRAISOM-RXN)
   N-(5-phosphoribosyl)-anthranilate → 1-(2-carboxyphenylamino)-1-deoxy-D-ribulose 5-phosphate  (cytosol)
   Genes: SF1265

4. tryptophan biosynthesis protein trpCF (IGPSYN-RXN)
   H+ + 1-(2-carboxyphenylamino)-1-deoxy-D-ribulose 5-phosphate → (1S,2R)-1-C-(indol-3-yl)glycerol 3-phosphate + CO2 + H2O  (cytosol)
   Genes: SF1265

5. tryptophan synthase (RXN0-2381)
   (1S,2R)-1-C-(indol-3-yl)glycerol 3-phosphate ⇌ indole + D-glyceraldehyde 3-phosphate  (cytosol)
   Genes: (SF1263) or (SF1264)

6. tryptophan synthase (RXN0-2382)
   L-serine + indole → L-tryptophan + H2O  (cytosol)
   Genes: (SF1263) or (SF1264)